One subsystem of Automatically generated model for Zebrafish-Skin-het - Zebrafish-Skin-het (SimonLammmm/ad-pd-retinoid), a genome-scale metabolic model of an organism or community that the file does not name: 19 reactions.
The model file names no subsystems; reactions are grouped by the subsystem or pathway that their identifiers have in BiGG, VMH, KEGG or MetaCyc, so a group may be only a fragment of its pathway.

reaction | equation | compartment | EC | gene rule | PMID
(S)-malate:NAD+ oxidoreductase [cytosol] | NAD+ + L-Malate <-> NADH + Oxaloacetate + H+ | cytoplasm | 1.1.1.37 | - | -
ITP:oxaloacetate carboxy-lyase (adding ITP; phosphoenolpyruvate-forming); [cytosol] | Oxaloacetate + ITP -> CO2 + Phosphoenolpyruvate + IDP | cytoplasm | 4.1.1.32 | - | -
(S)-malate:NAD+ oxidoreductase [mitochondria] | NAD+ + L-Malate <-> NADH + Oxaloacetate + H+ | mitochondrial matrix | 1.1.1.37 | - | -
acetyl-CoA:oxaloacetate C-acetyltransferase (thioester-hydrolysing) [mitochondria] | H2O + Acetyl-CoA + Oxaloacetate -> CoA + Citrate | mitochondrial matrix | 2.3.3.1 | - | -
citrate hydroxymutase [mitochondria] | Citrate <-> Isocitrate | mitochondrial matrix | 4.2.1.3 | - | -
Isocitrate:NAD+ oxidoreductase (decarboxylating) [mitochondria] | NAD+ + Isocitrate -> NADH + CO2 + 2-Oxoglutarate + H+ | mitochondrial matrix | 1.1.1.41 | - | -
2-Oxoglutarate dehydrogenase complex [mitochondria] | NAD+ + CoA + 2-Oxoglutarate -> NADH + CO2 + H+ + Succinyl-CoA | mitochondrial matrix | 2.3.1.61, 1.8.1.4, 1.2.4.2 | - | -
Succinate:CoA ligase (GDP-forming) [mitochondria] | CoA + Succinate + GTP <-> Phosphate + GDP + Succinyl-CoA | mitochondrial matrix | 6.2.1.4 | - | -
Succinate:CoA ligase (IDP-forming) [mitochondria] | CoA + Succinate + ITP <-> Phosphate + Succinyl-CoA + IDP | mitochondrial matrix | 6.2.1.4 | - | -
acetyl-CoA:oxaloacetate C-acetyltransferase [(pro-S)-carboxymethyl-forming, ADP-phosphorylating] [cytosol] | ATP + CoA + Citrate -> ADP + Phosphate + Acetyl-CoA + Oxaloacetate | cytoplasm | 2.3.3.8 | - | -
Succinate:CoA ligase (ADP-forming) [mitochondria] | ATP + CoA + Succinate -> ADP + Phosphate + Succinyl-CoA | mitochondrial matrix | 6.2.1.5 | - | -
Succinate:(acceptor) oxidoreductase [mitochondria] | FAD + Succinate <-> Fumarate + FADH2 | mitochondrial matrix | 1.3.5.1 | - | -
(S)-malate hydro-lyase (fumarate-forming) [mitochondria] | L-Malate <-> H2O + Fumarate | mitochondrial matrix | 4.2.1.2 | - | -
(S)-malate hydro-lyase (fumarate-forming) [cytosol] | L-Malate <-> H2O + Fumarate | cytoplasm | 4.2.1.2 | - | -
citrate hydroxymutase [cytosol] | Citrate <-> Isocitrate | cytoplasm | 4.2.1.3 | - | -
Isocitrate:NADP+ oxidoreductase (decarboxylating) [cytosol] | NADP+ + Isocitrate -> NADPH + CO2 + 2-Oxoglutarate + H+ | cytoplasm | 1.1.1.42 | - | -
isocitrate hydro-lyase (cis-aconitate-forming) [cytosol] | H2O + Cis-Aconitate <-> Isocitrate | cytoplasm | 4.2.1.3 | - | -
citrate hydro-lyase (cis-aconitate-forming) [cytosol] | Citrate <-> H2O + Cis-Aconitate | cytoplasm | 4.2.1.3 | - | -
Succinate:ubiquinone oxidoreductase [mitochondrial inner membrane] | Succinate + Ubiquinone -> Fumarate + Ubiquinol | mitochondrial matrix | 1.3.5.1, 1.3.99.1 | - | -

Subsystem: Citric Acid Cycle